One subsystem of NM10 (wtscott31/megasphaera-mjr8396c-gem), a genome-scale metabolic model of an organism or community that the file does not name: 4 reactions and 1 gene.

- CDPcholine + 1,2-Diacyl-sn-glycerol => H+ + CMP + Lecithin in the cytosol. CDP-choline:1,2-diacyl-sn-glycerol cholinephosphotransferase (EC 2.7.8.2), encoded by APHY01000028_1_8. KEGG R01321; MetaNetX MNXR106923.
- CDPcholine + 1-Alkyl-2-acetyl-sn-glycerol <=> H+ + CMP + 2-Acetyl-1-alkyl-sn-glycero-3-phosphocholine in the cytosol. CDP-choline:1-alkyl-2-acetylglycerol cholinephosphotransferase (EC 2.7.8.2), encoded by APHY01000028_1_8. KEGG R04321; MetaNetX MNXR108810.
- 1,2-Diacyl-sn-glycerol + CMP-2-trimethylaminoethylphosphonate <=> H+ + CMP + Diacylglyceryl-2-trimethylaminoethylphosphonate in the cytosol. CMP-N-trimethyl-2-aminoethylphosphonate:1,2-diacylglycerol cholinephosphotransferase (EC 2.7.8.2), encoded by APHY01000028_1_8. KEGG R04922; MetaNetX MNXR109221.
- CDPcholine + 1-Alkyl-2-acylglycerol <=> H+ + CMP + 1-Radyl-2-acyl-sn-glycero-3-phosphocholine in the cytosol. rxn07266 (EC 2.7.8.2), encoded by APHY01000028_1_8. MetaNetX MNXR95531.

Subsystem: phosphatidylcholine biosynthesis I